One subsystem of AGORA2 Escherichia coli ATCC 8739, a genome-scale metabolic model of Escherichia coli ATCC 8739, version 2.01: 6 reactions and 8 genes.

1. 4 hydroxybenzoate carboxy lyase phenol forming
   4-hydroxybenzoate + H+ <-> CO2 + Phenol  (cytosol)
   Genes: ECOLC_RS20710

2. 4-Nitrophenyl phosphate phosphohydrolase, EC 3.1.3.1, 3.1.3.2, 3.1.3.41
   4-nitrophenyl phosphate(2-) + H2O -> H+ + phosphate + 4-Hydroxynitrobenzene, p-Nitrophenol  (cytosol)
   Genes: (WP_012304907.1 or ECOLC_RS17455) or (WP_000985541.1 or WP_000114293.1)

3. ATP:anthranilate N-adenylyltransferase
   anthranilate + ATP <-> N-Adenylylanthranilate + Diphosphate  (cytosol)
   Genes: ECOLC_RS18770

4. 4-aminobenzoate,NADPH:oxygen oxidoreductase (1-hydroxylating, decarboxylating)
   4-Aminobenzoate + 2 H+ + NADPH + O2 -> 4-Aminophenol + CO2 + H2O + NADP+  (cytosol)
   Genes: ECOLC_RS19940

5. 4-aminobenzoate,NADH:oxygen oxidoreductase (1-hydroxylating, decarboxylating)
   4-Aminobenzoate + 2 H+ + NADH + O2 -> 4-Aminophenol + CO2 + H2O + NAD+  (cytosol)
   Genes: ECOLC_RS19940

6. Acylamide aminohydrolase, EC 3.5.1.4
   Benzamide + H2O -> benzoate + Ammonium  (cytosol)
   Genes: ECOLC_RS18255

Subsystem: Aminobenzoate degradation